Starch and sucrose metabolism in Homo sapiens
Subsystem of blankName (saracardoso/Metabolic_Models), a genome-scale metabolic model of Homo sapiens. It holds 38 reactions and 31 genes.

reaction | equation | compartment | EC | gene rule | PMID
MAR04122 | H2O + 2 NAD+ + UDP-glucose -> 3 H+ + 2 NADH + UDP-glucuronate | cytosol | 1.1.1.22 | UGDH | 9737970, 9850599
MAR04837 | H2O + trehalose -> 2 glucose | extracellular | 3.2.1.28 | TREH or PGGHG | 5125320, 8222277, 8773341, 9427547 Closed in the default model.
MAR09727 | UDP-glucose -> H+ + UDP + glycogen | cytosol | 2.4.1.11 | GYS1 or GYS2 or PPP1R3C or PPP1R3B | - Closed in the default model.
MAR08568 | H2O + maltodecaose -> fructose + maltononaose | cytosol | 3.2.1.1 | LYZL1 or AMY1B or AMY1C or AMY1A or AMY2B or AMY2A | -
MAR08570 | 2 H2O + maltononaose -> 2 fructose + maltoheptaose | cytosol | 3.2.1.1 | LYZL1 or AMY1B or AMY1C or AMY1A or AMY2B or AMY2A | -
MAR08572 | H2O + maltoheptaose -> fructose + maltohexaose | cytosol | 3.2.1.1 | LYZL1 or AMY1B or AMY1C or AMY1A or AMY2B or AMY2A | -
MAR08574 | H2O + maltohexaose -> fructose + maltopentaose | cytosol | 3.2.1.1 | LYZL1 or AMY1B or AMY1C or AMY1A or AMY2B or AMY2A | -
MAR08576 | H2O + maltopentaose -> fructose + maltotetraose | cytosol | 3.2.1.1 | LYZL1 or AMY1B or AMY1C or AMY1A or AMY2B or AMY2A | -
MAR08578 | H2O + maltotetraose -> fructose + maltotriose | cytosol | 3.2.1.1 | LYZL1 or AMY1B or AMY1C or AMY1A or AMY2B or AMY2A | -
MAR08591 | H2O + maltotriose -> glucose + maltose | cytosol | 3.2.1.20 | GANC or MGAM | - Closed in the default model.
MAR08582 | H2O + maltose -> 2 fructose | cytosol | 3.2.1.1 | LYZL1 or AMY1B or AMY1C or AMY1A or AMY2B or AMY2A | -
MAR08587 | H2O + maltose -> 2 glucose | cytosol | 3.2.1.20 | GANC or MGAM | - Closed in the default model.
MAR08580 | H2O + maltotriose -> fructose + maltose | cytosol | 3.2.1.1 | LYZL1 or AMY1B or AMY1C or AMY1A or AMY2B or AMY2A | -
MAR08569 | H2O + maltodecaose -> glucose + maltononaose | extracellular | 3.2.1.1 | LYZL1 or AMY1B or AMY1C or AMY1A or AMY2B or AMY2A | -
MAR08571 | 2 H2O + maltononaose -> 2 glucose + maltoheptaose | extracellular | 3.2.1.1 | LYZL1 or AMY1B or AMY1C or AMY1A or AMY2B or AMY2A | -
MAR08573 | H2O + maltoheptaose -> glucose + maltohexaose | extracellular | 3.2.1.1 | LYZL1 or AMY1B or AMY1C or AMY1A or AMY2B or AMY2A | -
MAR08575 | H2O + maltohexaose -> glucose + maltopentaose | extracellular | 3.2.1.1 | LYZL1 or AMY1B or AMY1C or AMY1A or AMY2B or AMY2A | -
MAR08577 | H2O + maltopentaose -> glucose + maltotetraose | extracellular | 3.2.1.1 | LYZL1 or AMY1B or AMY1C or AMY1A or AMY2B or AMY2A | -
MAR08579 | H2O + maltotetraose -> glucose + maltotriose | extracellular | 3.2.1.1 | LYZL1 or AMY1B or AMY1C or AMY1A or AMY2B or AMY2A | -
MAR08581 | H2O + maltotriose -> glucose + maltose | extracellular | 3.2.1.1 | LYZL1 or AMY1B or AMY1C or AMY1A or AMY2B or AMY2A | -
MAR03989 | H2O + maltose -> 2 glucose | extracellular | 3.2.1.20 | CAPN3 or GAA or GANC or MGAM | 1885588, 2141837, 3128290, 6362728, 7358666 Closed in the default model.
MAR08592 | H2O + maltotriose -> glucose + maltose | lysosome | 3.2.1.20 | GAA | -
MAR08589 | H2O + maltose -> 2 glucose | lysosome | 3.2.1.20 | GAA | -
MAR08583 | 8 H2O + starch structure 1 -> 8 glucose + starch structure 2 | extracellular | 3.2.1.3 | MGAM | - Closed in the default model.
MAR08584 | H2O + starch structure 2 -> glucose + maltose | extracellular | 3.2.1.10 | SI | - Closed in the default model.
MAR00072: Alpha-Amylase, Extracellular (Glygn2 -> Glygn4) | 8 H2O + glycogenin G4G7 -> 8 glucose + Glycogen, Structure 4 (Glycogenin-1,6-{2[1,4-Glc], [1,4-Glc]}) | extracellular | 3.2.1.1 | (SLC7A9 and SLC3A1) or SLC3A2 or AMY1B or AMY1C or AMY1A or AMY2B or AMY2A | - Closed in the default model.
MAR01560: Oligo-1, 6-Glucosidase (Glygn4 -> Glygn5), Extracellular | H2O + Glycogen, Structure 4 (Glycogenin-1,6-{2[1,4-Glc], [1,4-Glc]}) -> glucose + Glycogen, Structure 5 (Glycogenin-2[1,4-Glc]) | extracellular | 3.2.1.10 | SI | - Closed in the default model.
MAR01812: Alpha, Alpha-Trehalase | H2O + trehalose -> 2 glucose | cytosol | 3.2.1.28 | TREH or PGGHG | - Closed in the default model.
MAR02021: UDPglucose Pyrophosphohydrolase | H2O + UDP-glucose -> 2 H+ + UMP + glucose-1-phosphate | extracellular | 3.6.1.45 | ENPP3 or ENPP1 | 11579996, 11946484, 12429023, 12846830, 1315502, 2822037, 2848456, 3001038, 4403504, 7532398, 7860751, 8001561
MAR05395 | glycogenin + 8 UDP-glucose -> glycogenin G8 + 8 H+ + 8 UDP | cytosol | 2.4.1.186 | GYG2 or GYG1 | 12133002, 4475632, 5810070
MAR05396 | glycogenin G8 + 3 UDP-glucose -> glycogenin G11 + 3 H+ + 3 UDP | cytosol | 2.4.1.11 | GYG2 or GYS1 or GYS2 or GYG1 | 12133002, 4475632, 5810070
MAR05397 | glycogenin G11 -> glycogenin G4G7 | cytosol | 2.4.1.18 | GBE1 | 12133002, 4475632, 5810070
MAR05398 | glycogenin G4G7 + 3 Pi -> 3 glucose-1-phosphate + glycogenin G4G4 | cytosol | 2.4.1.1 | PYGM or PYGL or PYGB | 12133002, 4475632, 5810070
MAR08585 | 1,3-bisphospho-D-glycerate + glucose-1-phosphate -> 3-phospho-D-glycerate + glucose-1,6-bisphosphate | cytosol | 2.7.1.106 | PGM2L1 | -
MAR05399 | glycogenin G4G4 -> glycogenin G7G1 | cytosol | 2.4.1.25 | AGL | 12133002, 4475632, 5810070
MAR05400 | glycogenin G7G1 + H2O -> glucose + glycogenin G7 | cytosol | 3.2.1.33 | AGL | 12133002, 4475632, 5810070
MAR05401 | glycogenin G7 + 7 Pi -> 7 glucose-1-phosphate + glycogenin | cytosol | 2.4.1.1 | PYGM or PYGL or PYGB | 12133002, 4475632, 5810070
MAR01380: Glycogen Debranching Enzyme | glycogenin G4G4 + H2O -> glucose + glycogenin G7 | cytosol | 3.2.1.33 | AGL | 1374391

Genes: CAPN3, GAA, GANC, MGAM, UGDH, TREH, PGGHG, GYG2, GYG1, GYS1, GYS2, PPP1R3C, PPP1R3B, GBE1, PYGM, PYGL, PYGB, AGL, LYZL1, AMY1B, AMY1C, AMY1A, AMY2B, AMY2A, SI, PGM2L1, SLC7A9, SLC3A1, SLC3A2, ENPP3, ENPP1